Biosynthesis of unsaturated fatty acids in Shuttleworthella satelles DSM 14600
Subsystem of 626523.3 (emmamglass/ProbioticsAndWomensHealth), a genome-scale metabolic model of Shuttleworthella satelles DSM 14600. It holds 11 reactions and 4 genes.
The model file names no subsystems; reactions are grouped by the subsystem or pathway that their identifiers have in BiGG, VMH, KEGG or MetaCyc, so a group may be only a fragment of its pathway.
Gene identifiers with a prefix, such as sper:EW093_07135, appear to be sequence matches in KEGG and can belong to other species.

1. rxn11714, EC 3.1.2.2
   (5Z,8Z,11Z,14Z,17Z)-Icosapentaenoyl-CoA + H2O → Eicosapentaenoic acid + CoA + H+  (cytosol)
   Genes: sper:EW093_07135 or plg:NCTC10937_02893

2. rxn11717, EC 3.1.2.2
   8,11,14-Icosatrienoyl-CoA + H2O → 8,11,14-Icosatrienoate + CoA + H+  (cytosol)
   Genes: sper:EW093_07135 or plg:NCTC10937_02893

3. Arachidoyl-Coa Hydrolase, EC 3.1.2.2
   Icosanoyl-CoA + H2O → Arachidic acid + CoA + H+  (cytosol)
   Genes: sper:EW093_07135 or plg:NCTC10937_02893

4. Oleoyl-CoA hydrolase, EC 3.1.2.-, 3.1.2.2
   Oleoyl-CoA + H2O → Oleate + CoA + H+  (cytosol)
   Genes: sper:EW093_07135 or plg:NCTC10937_02893

5. rxn11713, EC 3.1.2.2
   alpha-Linolenoyl-CoA + H2O → Linolenate + CoA + H+  (cytosol)
   Genes: sper:EW093_07135 or plg:NCTC10937_02893

6. Stearoyl-CoA hydrolase, EC 3.1.2.2
   strcoa + H2O → ocdca + CoA + H+  (cytosol)
   Genes: sper:EW093_07135 or plg:NCTC10937_02893

7. rxn11715, EC 3.1.2.2
   (4Z,7Z,10Z,13Z,16Z,19Z)-Docosahexaenoyl-CoA + H2O → Docosahexaenoic acid + CoA + H+  (cytosol)
   Genes: sper:EW093_07135 or plg:NCTC10937_02893

8. LINOLEOYL-RXN, EC 3.1.2.-, 3.1.2.2
   Linoleoyl-CoA + H2O → Linoleate + CoA + H+  (cytosol)
   Genes: sper:EW093_07135 or plg:NCTC10937_02893

9. rxn11716, EC 3.1.2.2
   gamma-Linolenoyl-CoA + H2O → Gamolenic acid + CoA + H+  (cytosol)
   Genes: sper:EW093_07135 or plg:NCTC10937_02893

10. R08183, EC 3.1.2.2
   Arachidonyl-CoA + H2O → Arachidonate + CoA + H+  (cytosol)
   Genes: sper:EW093_07135 or plg:NCTC10937_02893

11. rxn07573, EC 1.1.1.-
   3-Oxostearoyl-CoA + NADPH + H+ ⇌ 3-Hydroxystearoyl-CoA + NADP  (cytosol)
   Genes: shi:Shel_01070 or bfi:CIY_04030

Genes: sper:EW093_07135, plg:NCTC10937_02893, shi:Shel_01070, bfi:CIY_04030